# Nucleotide excision repair - Treponema sp. OMZ 803
KEGG pathway trp03420
Organism: Treponema sp. OMZ 803 (Prokaryotes > Bacteria > Spirochaetota > Treponema)
The steps and any description are KEGG's general ones. This genome's genes are matched to them by orthology.
Only part of this genome's gene assignments is listed here.
Class: Genetic Information Processing > Replication and repair

## Genes
- ligA (ABH09_04065): DNA ligase (NAD+) [K01972; EC 6.5.1.2]
- polA (ABH09_06985): DNA polymerase I [K02335; EC 2.7.7.7]
- uvrA (ABH09_05915): excinuclease ABC subunit A [K03701]
- uvrB (ABH09_09845): excinuclease ABC subunit B [K03702]
- uvrC (ABH09_03625): excinuclease ABC subunit C [K03703]
- mfd (ABH09_01215): transcription-repair coupling factor (superfamily II helicase) [K03723; EC 5.6.2.4]
